Lactobacillus plantarum strain TMW 1.277 (Tjmoutinho/Lactobacillus): superpathway of chorismate metabolism
Organism: Lactiplantibacillus plantarum
3 reactions and 2 genes.
The model file names no subsystems; reactions are grouped by the subsystem or pathway that their identifiers have in BiGG, VMH, KEGG or MetaCyc, so a group may be only a fragment of its pathway.

reaction | equation | compartment | EC | gene rule | PMID
GTP 7,8-8,9-dihydrolase | H2O + GTP → Formate + H+ + 7,8-Dihydroneopterin 3'-triphosphate | cytosol | 3.5.4.16 | 1590_._470_._peg_._2783 or 1590_._470_._peg_._2811 | -
1,4-dihydroxy-2-naphthoate octaprenyltransferase | 1-4-Dihydroxy-2-naphthoate + Farnesylfarnesylgeraniol → CO2 + PPi + 2-Demethylmenaquinol 8 | cytosol | 2.5.1.74 | - | -
S-adenosylmethione:2-demthylmenaquinole methyltransferase (menaquinone 8) | S-Adenosyl-L-methionine + 2-Demethylmenaquinol 8 → S-Adenosyl-homocysteine + H+ + Menaquinol 8 | cytosol | 2.1.1.163 | - | -

Genes: 1590_._470_._peg_._2783, 1590_._470_._peg_._2811